One subsystem of Gut microbiome atlas model msp_0374, a genome-scale metabolic model of Gemmiger formicilis (metagenomic species pangenome msp_0374): 37 reactions.
The model file names no subsystems; reactions are grouped by the subsystem or pathway that their identifiers have in BiGG, VMH, KEGG or MetaCyc, so a group may be only a fragment of its pathway.

1. Acetyl-CoA:carbon-dioxide ligase (ADP-forming), EC 6.4.1.2
   ATP + Acetyl-CoA + H2CO3 ⇌ ADP + Phosphate + H+ + Malonyl-CoA  (cytosol)

2. malonyl-ACP:[acyl-carrier-protein] transferase, EC 2.3.1.0, 2.3.1.39, 2.3.1.85, 2.3.1.86
   Malonyl-CoA + ACP ⇌ CoA + Malonyl-acyl-carrierprotein-  (cytosol)

3. Octanoyl-[acyl-carrier protein]:malonyl-[acyl-carrier-protein], EC 2.3.1.41, 2.3.1.85, 2.3.1.86, 2.3.1.179, 2.3.1.180
   H+ + Octanoyl-ACP + Malonyl-acyl-carrierprotein- → CO2 + 3-oxodecanoyl-acp + ACP  (cytosol)

4. (3R)-3-Hydroxydecanoyl-[acyl-carrier-protein]:NADP+ oxidoreductase, EC 1.1.1.100, 2.3.1.85, 2.3.1.86
   NADPH + H+ + 3-oxodecanoyl-acp → NADP + (R)-3-Hydroxydecanoyl-[acyl-carrier protein]  (cytosol)

5. (3R)-3-Hydroxybutanoyl-[acyl-carrier-protein] hydro-lyase, EC 2.3.1.85, 2.3.1.86, 4.2.1.58, 4.2.1.60, 4.2.1.61
   (R)-3-Hydroxydecanoyl-[acyl-carrier protein] ⇌ H2O + (2E)-Decenoyl-[acp]  (cytosol)

6. Decanoyl-[acyl-carrier protein]:malonyl-CoA, EC 1.3.1.9, 2.3.1.86
   NADH + H+ + (2E)-Decenoyl-[acp] → NAD + Decanoyl-ACP  (cytosol)

7. Decanoyl-[acyl-carrier protein]:malonyl-[acyl-carrier-protein], EC 2.3.1.41, 2.3.1.85, 2.3.1.86, 2.3.1.179, 2.3.1.180
   H+ + Decanoyl-ACP + Malonyl-acyl-carrierprotein- → CO2 + 3-oxododecanoyl-acp + ACP  (cytosol)

8. (3R)-3-Hydroxydodecanoyl-[acyl-carrier-protein]:NADP+ oxidoreductase, EC 1.1.1.100, 2.3.1.85, 2.3.1.86
   NADPH + H+ + 3-oxododecanoyl-acp → NADP + D-3-Hydroxydodecanoyl-[acp]  (cytosol)

9. (3R)-3-Hydroxybutanoyl-[acyl-carrier-protein] hydro-lyase, EC 2.3.1.85, 2.3.1.86, 4.2.1.58, 4.2.1.60, 4.2.1.61
   D-3-Hydroxydodecanoyl-[acp] ⇌ H2O + (2E)-Dodecenoyl-[acp]  (cytosol)

10. Dodecanoyl-[acyl-carrier protein]:malonyl-CoA, EC 1.3.1.9, 2.3.1.86
   NADH + H+ + (2E)-Dodecenoyl-[acp] → NAD + Dodecanoyl-ACP  (cytosol)

11. dodecanoyl-[acyl-carrier-protein]:malonyl-[acyl-carrier-protein], EC 2.3.1.41, 2.3.1.85, 2.3.1.86, 2.3.1.179, 2.3.1.180
   H+ + Dodecanoyl-ACP + Malonyl-acyl-carrierprotein- → CO2 + 3-oxotetradecanoyl-acp + ACP  (cytosol)

12. (3R)-3-Hydroxytetradecanoyl-[acyl-carrier-protein]:NADP+, EC 1.1.1.100, 2.3.1.85, 2.3.1.86
   NADPH + H+ + 3-oxotetradecanoyl-acp → NADP + HMA  (cytosol)

13. (3R)-3-Hydroxypalmitoyl-[acyl-carrier-protein] hydro-lyase, EC 2.3.1.85, 2.3.1.86, 4.2.1.61
   HMA ⇌ H2O + (2E)-Tetradecenoyl-[acp]  (cytosol)

14. Tetradecanoyl-[acyl-carrier protein]:malonyl-CoA, EC 1.3.1.9, 2.3.1.86
   NADH + H+ + (2E)-Tetradecenoyl-[acp] → NAD + Myristoyl-ACP  (cytosol)

15. Tetradecanoyl-[acyl-carrier protein]:malonyl-[acyl-carrier-protein], EC 2.3.1.41, 2.3.1.85, 2.3.1.86, 2.3.1.179, 2.3.1.180
   H+ + Myristoyl-ACP + Malonyl-acyl-carrierprotein- → CO2 + 3-oxohexadecanoyl-acp + ACP  (cytosol)

16. (3R)-3-Hydroxypalmitoyl-[acyl-carrier-protein]:NADP+ oxidoreductase, EC 1.1.1.100, 2.3.1.85, 2.3.1.86
   NADPH + H+ + 3-oxohexadecanoyl-acp → NADP + R-3-hydroxypalmitoyl-acyl-carrierprotein-  (cytosol)

17. (3R)-3-Hydroxypalmitoyl-[acyl-carrier-protein] hydro-lyase, EC 2.3.1.85, 2.3.1.86, 4.2.1.61
   R-3-hydroxypalmitoyl-acyl-carrierprotein- ⇌ H2O + (2E)-Hexadecenoyl-[acp]  (cytosol)

18. Hexadecanoyl-[acyl-carrier protein]:malonyl-CoA, EC 1.3.1.9, 2.3.1.86
   NADH + H+ + (2E)-Hexadecenoyl-[acp] → NAD + hexadecanoyl-acp  (cytosol)

19. Dodecanoyl-[acyl-carrier-protein] hydrolase, EC 3.1.2.21, 3.1.2.14
   H2O + Dodecanoyl-ACP → H+ + ddca + ACP  (cytosol)

20. fatty-acyl-ACP hydrolase, EC 3.1.2.14, 3.1.2.-
   H2O + Decanoyl-ACP → H+ + Decanoate + ACP  (cytosol)

21. butyryl-[acyl-carrier protein]:malonyl-[acyl-carrier-protein], EC 2.3.1.41, 2.3.1.85, 2.3.1.86, 2.3.1.179, 2.3.1.180
   H+ + Butyryl-ACP + Malonyl-acyl-carrierprotein- → CO2 + 3-Oxohexanoyl-[acp] + ACP  (cytosol)

22. (3R)-3-Hydroxyhexanoyl-[acyl-carrier-protein]:NADP+ oxidoreductase, EC 1.1.1.100, 2.3.1.85, 2.3.1.86
   NADPH + H+ + 3-Oxohexanoyl-[acp] → NADP + D-3-Hydroxyhexanoyl-[acp]  (cytosol)

23. (3R)-3-Hydroxybutanoyl-[acyl-carrier-protein] hydro-lyase, EC 2.3.1.85, 2.3.1.86, 4.2.1.58
   D-3-Hydroxyhexanoyl-[acp] ⇌ H2O + (2E)-Hexenoyl-[acp]  (cytosol)

24. Hexanoyl-[acyl-carrier protein]:malonyl-CoA, EC 1.3.1.9, 2.3.1.86
   NADH + H+ + (2E)-Hexenoyl-[acp] → NAD + Hexanoyl-ACP  (cytosol)

25. hexanoyl-[acyl-carrier protein]:malonyl-[acyl-carrier-protein], EC 2.3.1.41, 2.3.1.85, 2.3.1.86, 2.3.1.179, 2.3.1.180
   H+ + Hexanoyl-ACP + Malonyl-acyl-carrierprotein- → CO2 + 3-oxooctanoyl-acp + ACP  (cytosol)

26. (3R)-3-Hydroxyoctanoyl-[acyl-carrier-protein]:NADP+ oxidoreductase, EC 1.1.1.100, 2.3.1.85, 2.3.1.86
   NADPH + H+ + 3-oxooctanoyl-acp → NADP + (R)-3-Hydroxyoctanoyl-[acyl-carrier protein]  (cytosol)

27. (3R)-3-Hydroxybutanoyl-[acyl-carrier-protein] hydro-lyase, EC 2.3.1.85, 2.3.1.86, 4.2.1.58, 4.2.1.59, 4.2.1.61
   (R)-3-Hydroxyoctanoyl-[acyl-carrier protein] ⇌ H2O + (2E)-Octenoyl-[acp]  (cytosol)

28. Octanoyl-[acyl-carrier protein]:malonyl-CoA, EC 1.3.1.9, 2.3.1.86
   NADH + H+ + (2E)-Octenoyl-[acp] → NAD + Octanoyl-ACP  (cytosol)

29. fatty-acyl-ACP hydrolase, EC 3.1.2.14, 3.1.2.-
   H2O + Octanoyl-ACP → H+ + octanoate + ACP  (cytosol)

30. Acyl-[acyl-carrier-protein]:malonyl-[acyl-carrier-protein], EC 2.3.1.41, 2.3.1.85, 2.3.1.86, 2.3.1.179, 2.3.1.180
   H+ + Malonyl-acyl-carrierprotein- + Acetyl-ACP → CO2 + Acetoacetyl-ACP + ACP  (cytosol)

31. (3R)-3-Hydroxybutanoyl-[acyl-carrier protein]:NADP+ oxidoreductase, EC 1.1.1.100, 2.3.1.85, 2.3.1.86
   NADP + (R)-3-Hydroxybutanoyl-[acyl-carrier protein] ⇌ NADPH + H+ + Acetoacetyl-ACP  (cytosol)

32. Palmitate:CoA ligase (AMP-forming), EC 6.2.1.3
   ATP + CoA + H+ + Palmitate → PPi + AMP + Palmitoyl-CoA  (cytosol)

33. (3R)-3-Hydroxybutanoyl-[acyl-carrier-protein] hydro-lyase, EC 4.2.1.58
   (R)-3-Hydroxybutanoyl-[acyl-carrier protein] ⇌ H2O + But-2-enoyl-[acyl-carrier protein]  (cytosol)

34. Butyryl-[acyl-carrier protein]:malonyl-CoA, EC 1.3.1.9, 2.3.1.86
   NADH + H+ + But-2-enoyl-[acyl-carrier protein] → NAD + Butyryl-ACP  (cytosol)

35. 3oxoacyl-acp reductase (c18:0), EC 1.1.1.100
   NADPH + H+ + 3-Oxostearoyl-[acp] → NADP + 3-Hydroxystearoyl-[acp]  (cytosol)

36. 3hydroxyacyl-acp dehydratase (c18:0), EC 4.2.1.-
   H2O + (2E)-Octadecenoyl-[acp] → 3-Hydroxystearoyl-[acp]  (cytosol)

37. rxn07579, EC 1.3.1.-
   NADH + H+ + (2E)-Octadecenoyl-[acp] → NAD + Stearoyl-[acyl-carrier protein]  (cytosol)

Subsystem: Fatty acid biosynthesis